Cardiolipin Biosynthesis CL(18:1(9Z)/14:0/16:1(9Z)/20:5(5Z,8Z,11Z,14Z,17Z)) (SMP0213881)

Organism: Homo sapiens
Category: Metabolite Pathway / Metabolic

Summary
Cardiolipin (CL) is an important component of the inner mitochondrial membrane where it constitutes about 20% of the total lipid composition. It is essential for the optimal function of numerous enzymes that are involved in mitochondrial energy metabolism (Wikipedia). Cardiolipin biosynthesis occurs mainly in the mitochondria, but there also exists an alternative synthesis route for CDP-diacylglycerol that takes place in the endoplasmic reticulum. This second route may supplement this pathway. All membrane-localized enzymes are coloured dark green in the image. First, dihydroxyacetone phosphate (or glycerone phosphate) from glycolysis is used by the cytosolic enzyme glycerol-3-phosphate dehydrogenase [NAD(+)] to synthesize sn-glycerol 3-phosphate. Second, the mitochondrial outer membrane enzyme glycerol-3-phosphate acyltransferase esterifies an acyl-group to the sn-1 position of sn-glycerol 3-phosphate to form 1-acyl-sn-glycerol 3-phosphate (lysophosphatidic acid or LPA). Third, the enzyme 1-acyl-sn-glycerol-3-phosphate acyltransferase converts LPA into phosphatidic acid (PA or 1,2-diacyl-sn-glycerol 3-phosphate) by esterifying an acyl-group to the sn-2 position of the glycerol backbone. PA is then transferred to the inner mitochondrial membrane to continue cardiolipin synthesis. Fourth, magnesium-dependent phosphatidate cytidylyltransferase catalyzes the conversion of PA into CDP-diacylglycerol. Fifth, CDP-diacylglycerol--glycerol-3-phosphate 3-phosphatidyltransferase synthesizes phosphatidylglycerophosphate (PGP). Sixth, phosphatidylglycerophosphatase and protein-tyrosine phosphatase dephosphorylates PGP to form phosphatidylglycerol (PG). Last, cardiolipin synthase catalyzes the synthesis of cardiolipin by transferring a phosphatidyl group from a second CDP-diacylglycerol to PG. It requires a divalent metal cation cofactor.

Proteins
Glycerol-3-phosphate dehydrogenase [NAD(+)], cytoplasmic (GPD1, P21695); 1-Acyl-sn-glycerol-3-phosphate acyltransferase epsilon (AGPAT5, Q9NUQ2); Phosphatidate cytidylyltransferase 2 (CDS2, O95674); CDP-diacylglycerol--glycerol-3-phosphate 3-phosphatidyltransferase, mitochondrial (PGS1, Q32NB8); Phosphatidylglycerophosphatase and protein-tyrosine phosphatase 1 (PTPMT1, Q8WUK0); Cardiolipin synthase (CRLS1, Q9UJA2); Glycerol-3-phosphate acyltransferase

Genes in the diagram
GPAM

Metabolites
CDP-DG(16:1(9Z)/20:5(5Z,8Z,11Z,14Z,17Z)); CDP-DG(18:1(9Z)/14:0); Coenzyme A; Cytidine monophosphate; Cytidine triphosphate; Dihydroxyacetone phosphate; Glycerol 3-phosphate; Hydrogen Ion; LysoPA(18:1(9Z)/0:0); NAD; NADH; Oleoyl-CoA; PA(18:1(9Z)/14:0); PG(16:0/16:0); PGP(18:1(9Z)/14:0); Phosphate; Pyrophosphate; Tetradecanoyl-CoA ; Water

Reactions among these elements
1. Dihydroxyacetone phosphate + NADH => Glycerol 3-phosphate + NAD; catalyst: Glycerol-3-phosphate dehydrogenase [NAD(+)], cytoplasmic (GPD1)
2. Oleoyl-CoA + Glycerol 3-phosphate => Coenzyme A + LysoPA(18:1(9Z)/0:0); catalyst: Glycerol-3-phosphate acyltransferase (GPAM), glycerol-3-phosphate acyltransferase

References
PMID 16678169, PMID 21173190, PMID 22409430, PMID 18238778, PMID 16460752, PMID 24549054, PMID 7772607, PMID 14702039, PMID 17974005